Cardiolipin Biosynthesis CL(20:4(5Z,8Z,11Z,14Z)/20:5(5Z,8Z,11Z,14Z,17Z)/22:5(7Z,10Z,13Z,16Z,19Z)/20:4(5Z,8Z,11Z,14Z)) (SMP0252057)

Organism: Homo sapiens
Category: Metabolite Pathway / Metabolic

Summary
Cardiolipin (CL) is an important component of the inner mitochondrial membrane where it constitutes about 20% of the total lipid composition. It is essential for the optimal function of numerous enzymes that are involved in mitochondrial energy metabolism (Wikipedia). Cardiolipin biosynthesis occurs mainly in the mitochondria, but there also exists an alternative synthesis route for CDP-diacylglycerol that takes place in the endoplasmic reticulum. This second route may supplement this pathway. All membrane-localized enzymes are coloured dark green in the image. First, dihydroxyacetone phosphate (or glycerone phosphate) from glycolysis is used by the cytosolic enzyme glycerol-3-phosphate dehydrogenase [NAD(+)] to synthesize sn-glycerol 3-phosphate. Second, the mitochondrial outer membrane enzyme glycerol-3-phosphate acyltransferase esterifies an acyl-group to the sn-1 position of sn-glycerol 3-phosphate to form 1-acyl-sn-glycerol 3-phosphate (lysophosphatidic acid or LPA). Third, the enzyme 1-acyl-sn-glycerol-3-phosphate acyltransferase converts LPA into phosphatidic acid (PA or 1,2-diacyl-sn-glycerol 3-phosphate) by esterifying an acyl-group to the sn-2 position of the glycerol backbone. PA is then transferred to the inner mitochondrial membrane to continue cardiolipin synthesis. Fourth, magnesium-dependent phosphatidate cytidylyltransferase catalyzes the conversion of PA into CDP-diacylglycerol. Fifth, CDP-diacylglycerol--glycerol-3-phosphate 3-phosphatidyltransferase synthesizes phosphatidylglycerophosphate (PGP). Sixth, phosphatidylglycerophosphatase and protein-tyrosine phosphatase dephosphorylates PGP to form phosphatidylglycerol (PG). Last, cardiolipin synthase catalyzes the synthesis of cardiolipin by transferring a phosphatidyl group from a second CDP-diacylglycerol to PG. It requires a divalent metal cation cofactor.

Reactions among these elements
1. Dihydroxyacetone phosphate + NADH => Glycerol 3-phosphate + NAD; catalysed by Glycerol-3-phosphate dehydrogenase [NAD(+)], cytoplasmic (GPD1)
2. CDP-DG(20:4(5Z,8Z,11Z,14Z)/20:5(5Z,8Z,11Z,14Z,17Z)) + Glycerol 3-phosphate => PGP(20:4(5Z,8Z,11Z,14Z)/20:5(5Z,8Z,11Z,14Z,17Z)) + Cytidine monophosphate; catalysed by CDP-diacylglycerol--glycerol-3-phosphate 3-phosphatidyltransferase, mitochondrial
3. Arachidonyl-CoA + Glycerol 3-phosphate => Coenzyme A + LysoPA(20:4(5Z,8Z,11Z,14Z)/0:0); catalysed by Glycerol-3-phosphate acyltransferase (GPAM)
4. LysoPA(20:4(5Z,8Z,11Z,14Z)/0:0) + Eicosapentaenoyl-CoA => Coenzyme A + PA(20:4(5Z,8Z,11Z,14Z)/20:5(5Z,8Z,11Z,14Z,17Z)); catalysed by 1-Acyl-sn-glycerol-3-phosphate acyltransferase epsilon

Proteins
Glycerol-3-phosphate dehydrogenase [NAD(+)], cytoplasmic (GPD1, P21695); 1-Acyl-sn-glycerol-3-phosphate acyltransferase epsilon (AGPAT5, Q9NUQ2); Phosphatidate cytidylyltransferase 2 (CDS2, O95674); CDP-diacylglycerol--glycerol-3-phosphate 3-phosphatidyltransferase, mitochondrial (PGS1, Q32NB8); Phosphatidylglycerophosphatase and protein-tyrosine phosphatase 1 (PTPMT1, Q8WUK0); Cardiolipin synthase (CRLS1, Q9UJA2); Glycerol-3-phosphate acyltransferase

Genes in the diagram
GPAM

Metabolites
Arachidonyl-CoA; CDP-DG(20:4(5Z,8Z,11Z,14Z)/20:5(5Z,8Z,11Z,14Z,17Z)); CDP-DG(22:5(7Z,10Z,13Z,16Z,19Z)/20:4(5Z,8Z,11Z,14Z)); Coenzyme A; Cytidine monophosphate; Cytidine triphosphate; Dihydroxyacetone phosphate; Eicosapentaenoyl-CoA; Glycerol 3-phosphate; Hydrogen Ion; LysoPA(20:4(5Z,8Z,11Z,14Z)/0:0); NAD; NADH; PA(20:4(5Z,8Z,11Z,14Z)/20:5(5Z,8Z,11Z,14Z,17Z)); PG(16:0/16:0); PGP(20:4(5Z,8Z,11Z,14Z)/20:5(5Z,8Z,11Z,14Z,17Z)); Phosphate; Pyrophosphate; Water

References
PMID 16678169, PMID 21173190, PMID 22409430, PMID 18238778, PMID 16460752, PMID 24549054, PMID 7772607, PMID 14702039, PMID 17974005